Pathway: Biosynthesis of cofactors - Schaalia sp. 19OD2882
KEGG pathway sacq01240
Organism: Schaalia sp. 19OD2882
Projected from a reference pathway through KEGG orthologs, so not all of it need apply to this organism.
Only part of this genome's gene assignments is listed here.
Class: Pathway map

Reactions
D-Ribose 5-phosphate + D-Glyceraldehyde 3-phosphate + L-Glutamine => Pyridoxal phosphate. D-Ribose 5-phosphate + D-Glyceraldehyde 3-phosphate + L-Glutamine <=> Pyridoxal phosphate + L-Glutamate + 3 H2O + Orthophosphate (R10089, EC 4.3.3.6). Catalysed by pyridoxal 5'-phosphate synthase pdxS subunit: pdxS (I6B53_05210).
